Cardiolipin Biosynthesis CL(10:0/i-15:0/a-21:0/i-24:0) (SMP0181539)

Organism: Homo sapiens
Category: Metabolite Pathway / Metabolic

Description
Cardiolipin (CL) is an important component of the inner mitochondrial membrane where it constitutes about 20% of the total lipid composition. It is essential for the optimal function of numerous enzymes that are involved in mitochondrial energy metabolism (Wikipedia). Cardiolipin biosynthesis occurs mainly in the mitochondria, but there also exists an alternative synthesis route for CDP-diacylglycerol that takes place in the endoplasmic reticulum. This second route may supplement this pathway. All membrane-localized enzymes are coloured dark green in the image. First, dihydroxyacetone phosphate (or glycerone phosphate) from glycolysis is used by the cytosolic enzyme glycerol-3-phosphate dehydrogenase [NAD(+)] to synthesize sn-glycerol 3-phosphate. Second, the mitochondrial outer membrane enzyme glycerol-3-phosphate acyltransferase esterifies an acyl-group to the sn-1 position of sn-glycerol 3-phosphate to form 1-acyl-sn-glycerol 3-phosphate (lysophosphatidic acid or LPA). Third, the enzyme 1-acyl-sn-glycerol-3-phosphate acyltransferase converts LPA into phosphatidic acid (PA or 1,2-diacyl-sn-glycerol 3-phosphate) by esterifying an acyl-group to the sn-2 position of the glycerol backbone. PA is then transferred to the inner mitochondrial membrane to continue cardiolipin synthesis. Fourth, magnesium-dependent phosphatidate cytidylyltransferase catalyzes the conversion of PA into CDP-diacylglycerol. Fifth, CDP-diacylglycerol--glycerol-3-phosphate 3-phosphatidyltransferase synthesizes phosphatidylglycerophosphate (PGP). Sixth, phosphatidylglycerophosphatase and protein-tyrosine phosphatase dephosphorylates PGP to form phosphatidylglycerol (PG). Last, cardiolipin synthase catalyzes the synthesis of cardiolipin by transferring a phosphatidyl group from a second CDP-diacylglycerol to PG. It requires a divalent metal cation cofactor.

References
PMID 16678169, PMID 21173190, PMID 22409430, PMID 18238778, PMID 16460752, PMID 24549054, PMID 7772607, PMID 14702039, PMID 17974005